A KEGG organism pathway
Organism: Streptomyces pluripotens (Prokaryotes > Bacteria > Actinomycetota > Streptomyces)
The steps and any description are KEGG's general ones. This genome's genes are matched to them by orthology.

## Reaction sequence 1
(1) Pyruvate => (S)-2-Acetolactate. (S)-2-Acetolactate + CO2 <=> 2 Pyruvate (R00226, EC 2.2.1.6). Catalysed by acetolactate synthase I/II/III large subunit: LK06_010650, LK06_023875; acetolactate synthase I/III small subunit: LK06_023880.
(2) (S)-2-Acetolactate <=> 3-Hydroxy-3-methyl-2-oxobutanoic acid (R05071, EC 1.1.1.86). Catalysed by ketol-acid reductoisomerase: LK06_023885.
(3) 3-Hydroxy-3-methyl-2-oxobutanoic acid => (R)-2,3-Dihydroxy-3-methylbutanoate. (R)-2,3-Dihydroxy-3-methylbutanoate + NADP+ <=> 3-Hydroxy-3-methyl-2-oxobutanoic acid + NADPH + H+ (R04440, EC 1.1.1.86). Catalysed by ketol-acid reductoisomerase: LK06_023885.
Alternative to steps 2-3: (S)-2-Acetolactate => (R)-2,3-Dihydroxy-3-methylbutanoate. (R)-2,3-Dihydroxy-3-methylbutanoate + NADP+ <=> (S)-2-Acetolactate + NADPH + H+ (R04439, EC 1.1.1.86). Catalysed by ketol-acid reductoisomerase: LK06_023885.
(4) (R)-2,3-Dihydroxy-3-methylbutanoate => 3-Methyl-2-oxobutanoic acid. (R)-2,3-Dihydroxy-3-methylbutanoate <=> 3-Methyl-2-oxobutanoic acid + H2O (R04441, EC 4.2.1.9). Catalysed by dihydroxy-acid dehydratase: LK06_013520.
(5) 3-Methyl-2-oxobutanoic acid <=> L-Valine. L-Valine + 2-Oxoglutarate <=> 3-Methyl-2-oxobutanoic acid + L-Glutamate (R01214, EC 2.6.1.42). Catalysed by branched-chain amino acid aminotransferase: LK06_004510, LK06_023940.
(6) New starting compound: 2-Oxobutanoate => (S)-2-Aceto-2-hydroxybutanoate. Pyruvate + 2-Oxobutanoate <=> (S)-2-Aceto-2-hydroxybutanoate + CO2 (R08648, EC 2.2.1.6). Catalysed by acetolactate synthase I/II/III large subunit: LK06_010650, LK06_023875; acetolactate synthase I/III small subunit: LK06_023880.
(7) (S)-2-Aceto-2-hydroxybutanoate <=> (R)-3-Hydroxy-3-methyl-2-oxopentanoate (R05069, EC 1.1.1.86). Catalysed by ketol-acid reductoisomerase: LK06_023885.
(8) (R)-3-Hydroxy-3-methyl-2-oxopentanoate => (R)-2,3-Dihydroxy-3-methylpentanoate. (R)-2,3-Dihydroxy-3-methylpentanoate + NADP+ <=> (R)-3-Hydroxy-3-methyl-2-oxopentanoate + NADPH + H+ (R05068, EC 1.1.1.86). Catalysed by ketol-acid reductoisomerase: LK06_023885.
(9) (R)-2,3-Dihydroxy-3-methylpentanoate => (S)-3-Methyl-2-oxopentanoic acid. (R)-2,3-Dihydroxy-3-methylpentanoate <=> (S)-3-Methyl-2-oxopentanoic acid + H2O (R05070, EC 4.2.1.9). Catalysed by dihydroxy-acid dehydratase: LK06_013520.
(10) (S)-3-Methyl-2-oxopentanoic acid <=> L-Isoleucine. L-Isoleucine + 2-Oxoglutarate <=> (S)-3-Methyl-2-oxopentanoic acid + L-Glutamate (R02199, EC 2.6.1.42). Catalysed by branched-chain amino acid aminotransferase: LK06_004510, LK06_023940.

## Reaction sequence 2
(1) Oxaloacetate + Acetyl-CoA => Citrate. Citrate + CoA <=> Acetyl-CoA + H2O + Oxaloacetate (R00351, EC 2.3.3.1). Catalysed by citrate synthase: LK06_010585, LK06_018620, LK06_025275, LK06_025280.
(2) Citrate => Isocitrate. Citrate <=> cis-Aconitate + H2O (R01325, EC 4.2.1.3). Catalysed by aconitate hydratase: LK06_026395. Then: Isocitrate <=> cis-Aconitate + H2O (R01900, EC 4.2.1.3). Catalysed by aconitate hydratase: LK06_026395. Alternatively: Citrate <=> Isocitrate (R01324, EC 4.2.1.3). Catalysed by aconitate hydratase: LK06_026395.
(3) Isocitrate => 2-Oxoglutarate. Isocitrate + NADP+ <=> Oxalosuccinate + NADPH + H+ (R01899, EC 1.1.1.42). Catalysed by isocitrate dehydrogenase: LK06_002080. Then: Oxalosuccinate <=> 2-Oxoglutarate + CO2 (R00268, EC 1.1.1.42). Catalysed by isocitrate dehydrogenase: LK06_002080. Alternatively: Isocitrate + NADP+ <=> 2-Oxoglutarate + CO2 + NADPH + H+ (R00267, EC 1.1.1.42). Catalysed by isocitrate dehydrogenase: LK06_002080.

## Reaction sequence 3
(1) L-Glutamate => N-Acetyl-L-glutamate. Acetyl-CoA + L-Glutamate <=> CoA + N-Acetyl-L-glutamate (R00259, EC 2.3.1.1). Catalysed by amino-acid N-acetyltransferase: LK06_013630; glutamate N-acetyltransferase / amino-acid N-acetyltransferase: LK06_004705; N-acetylglutamate synthase: LK06_021890.
(2) N-Acetyl-L-glutamate => N-Acetyl-L-glutamate 5-phosphate. ATP + N-Acetyl-L-glutamate <=> ADP + N-Acetyl-L-glutamate 5-phosphate (R02649, EC 2.7.2.8). Catalysed by acetylglutamate kinase: LK06_004700.
(3) N-Acetyl-L-glutamate 5-phosphate => N-Acetyl-L-glutamate 5-semialdehyde. N-Acetyl-L-glutamate 5-semialdehyde + Orthophosphate + NADP+ <=> N-Acetyl-L-glutamate 5-phosphate + NADPH + H+ (R03443, EC 1.2.1.38). Catalysed by N-acetyl-gamma-glutamyl-phosphate reductase: LK06_004710.
(4) N-Acetyl-L-glutamate 5-semialdehyde => N-Acetylornithine. N-Acetylornithine + 2-Oxoglutarate <=> N-Acetyl-L-glutamate 5-semialdehyde + L-Glutamate (R02283, EC 2.6.1.11). Catalysed by acetylornithine/N-succinyldiaminopimelate aminotransferase: LK06_004695.
(5) N-Acetylornithine => L-Ornithine. N-Acetylornithine + L-Glutamate <=> L-Ornithine + N-Acetyl-L-glutamate (R02282, EC 2.3.1.35). Catalysed by glutamate N-acetyltransferase / amino-acid N-acetyltransferase: LK06_004705.

## Reaction sequence 4
(1) 3-Methyl-2-oxobutanoic acid + Acetyl-CoA => alpha-Isopropylmalate. alpha-Isopropylmalate + CoA <=> Acetyl-CoA + 3-Methyl-2-oxobutanoic acid + H2O (R01213, EC 2.3.3.13). Catalysed by 2-isopropylmalate synthase: LK06_009350, LK06_023975.
(2) alpha-Isopropylmalate => (2R,3S)-3-Isopropylmalate. alpha-Isopropylmalate <=> 2-Isopropylmaleate + H2O (R03968, EC 4.2.1.33). Catalysed by 3-isopropylmalate/(R)-2-methylmalate dehydratase large subunit: LK06_024095; 3-isopropylmalate/(R)-2-methylmalate dehydratase small subunit: LK06_024100. Then: (2R,3S)-3-Isopropylmalate <=> 2-Isopropylmaleate + H2O (R04001, EC 4.2.1.33). Catalysed by 3-isopropylmalate/(R)-2-methylmalate dehydratase large subunit: LK06_024095; 3-isopropylmalate/(R)-2-methylmalate dehydratase small subunit: LK06_024100.
(3) (2R,3S)-3-Isopropylmalate => 4-Methyl-2-oxopentanoate. (2R,3S)-3-Isopropylmalate + NAD+ <=> (2S)-2-Isopropyl-3-oxosuccinate + NADH + H+ (R04426, EC 1.1.1.85). Catalysed by 3-isopropylmalate dehydrogenase: LK06_023935. Then: 4-Methyl-2-oxopentanoate + CO2 <=> (2S)-2-Isopropyl-3-oxosuccinate (R01652). Non-enzymatic.

## Reaction sequence 5
(1) L-Aspartate => 4-Phospho-L-aspartate. ATP + L-Aspartate <=> ADP + 4-Phospho-L-aspartate (R00480, EC 2.7.2.4). Catalysed by aspartate kinase: LK06_014450.
(2) 4-Phospho-L-aspartate => L-Aspartate 4-semialdehyde. L-Aspartate 4-semialdehyde + Orthophosphate + NADP+ <=> 4-Phospho-L-aspartate + NADPH + H+ (R02291, EC 1.2.1.11). Catalysed by aspartate-semialdehyde dehydrogenase: LK06_010005, LK06_014445.
(3) L-Aspartate 4-semialdehyde => L-2,4-Diaminobutanoate. L-Glutamate + L-Aspartate 4-semialdehyde <=> 2-Oxoglutarate + L-2,4-Diaminobutanoate (R06977, EC 2.6.1.76). Catalysed by diaminobutyrate-2-oxoglutarate transaminase: LK06_006315, LK06_025100, LK06_031900.
(4) L-2,4-Diaminobutanoate => N(gamma)-Acetyldiaminobutyrate. L-2,4-Diaminobutanoate + Acetyl-CoA <=> N(gamma)-Acetyldiaminobutyrate + CoA (R06978, EC 2.3.1.178). Catalysed by L-2,4-diaminobutyric acid acetyltransferase: LK06_006310.
(5) N(gamma)-Acetyldiaminobutyrate => Ectoine. N(gamma)-Acetyldiaminobutyrate <=> H2O + Ectoine (R06979, EC 4.2.1.108). Catalysed by L-ectoine synthase: ectC (LK06_006320).

## Reaction sequence 6 (genes listed for only part of it)
(1) Pyruvate => (R)-2-Methylmalate. Reaction R07399. No gene is listed for this step.
(2) (R)-2-Methylmalate => 2-Methylmaleate. (R)-2-Methylmalate <=> 2-Methylmaleate + H2O (R03896, EC 4.2.1.35). Catalysed by 3-isopropylmalate/(R)-2-methylmalate dehydratase large subunit: LK06_024095; 3-isopropylmalate/(R)-2-methylmalate dehydratase small subunit: LK06_024100.
(3) 2-Methylmaleate => D-erythro-3-Methylmalate. 2-Methylmaleate + H2O <=> D-erythro-3-Methylmalate (R03898, EC 4.2.1.35). Catalysed by 3-isopropylmalate/(R)-2-methylmalate dehydratase large subunit: LK06_024095; 3-isopropylmalate/(R)-2-methylmalate dehydratase small subunit: LK06_024100.
(4) D-erythro-3-Methylmalate => 2-Oxobutanoate. 2-Oxobutanoate + CO2 + NADH + H+ <=> D-erythro-3-Methylmalate + NAD+ (R00994, EC 1.1.1.85). Catalysed by 3-isopropylmalate dehydrogenase: LK06_023935.

## Further reactions
2-Oxoglutarate <=> L-Glutamate. L-Alanine + 2-Oxoglutarate <=> Pyruvate + L-Glutamate (R00258, EC 2.6.1.2). Catalysed by alanine-synthesizing transaminase: LK06_021105, LK06_027310.
Links 2-Oxoglutarate + L-Phenylalanine and L-Glutamate + Phenylpyruvate. L-Phenylalanine + 2-Oxoglutarate <=> Phenylpyruvate + L-Glutamate (R00694, EC 2.6.1.1). Catalysed by aspartate aminotransferase: LK06_012445.
Links 2-Oxoglutarate + L-Tyrosine and L-Glutamate + 3-(4-Hydroxyphenyl)pyruvate. L-Tyrosine + 2-Oxoglutarate <=> 3-(4-Hydroxyphenyl)pyruvate + L-Glutamate (R00734, EC 2.6.1.1). Catalysed by aspartate aminotransferase: LK06_012445.
2-Oxoglutarate => Succinyl-CoA. 2 Reduced ferredoxin + Succinyl-CoA + CO2 + 2 H+ <=> 2 Oxidized ferredoxin + 2-Oxoglutarate + CoA (R01197, EC 1.2.7.11, 1.2.7.3). Catalysed by 2-oxoglutarate/2-oxoacid ferredoxin oxidoreductase subunit alpha: LK06_012670; 2-oxoglutarate/2-oxoacid ferredoxin oxidoreductase subunit beta: LK06_012675.
2-Oxoglutarate => Succinyl-CoA. 2-Oxoglutarate + CoA + NAD+ <=> Succinyl-CoA + CO2 + NADH + H+ (R08549, EC 1.2.1.105). Catalysed by dihydrolipoyl dehydrogenase: LK06_007780; multifunctional 2-oxoglutarate metabolism enzyme: LK06_022575.
2-Oxoadipate => Glutaryl-CoA. 2-Oxoadipate + CoA + NAD+ <=> Glutaryl-CoA + CO2 + NADH + H+ (R01933, EC 1.2.1.-). Catalysed by dihydrolipoyl dehydrogenase: LK06_007780.
2-Oxoadipate <=> L-2-Aminoadipate. L-2-Aminoadipate + 2-Oxoglutarate <=> 2-Oxoadipate + L-Glutamate (R01939, EC 2.6.1.39). Catalysed by 2-aminoadipate transaminase: LK06_012770.
Pyruvate => Acetyl-CoA. Pyruvate + CoA + NAD+ <=> Acetyl-CoA + CO2 + NADH + H+ (R00209, EC 1.2.1.104). Catalysed by pyruvate dehydrogenase E1 component subunit alpha: LK06_000420; pyruvate dehydrogenase E1 component subunit beta: LK06_000425; pyruvate dehydrogenase E1 component: LK06_007795, LK06_008780; dihydrolipoyl dehydrogenase: LK06_007780; pyruvate dehydrogenase E2 component (dihydrolipoyllysine-residue acetyltransferase): LK06_000430, LK06_007785.
Pyruvate => Acetyl-CoA. 2 Reduced ferredoxin + Acetyl-CoA + CO2 + 2 H+ <=> 2 Oxidized ferredoxin + Pyruvate + CoA (R01196, EC 1.2.7.11). Catalysed by 2-oxoglutarate/2-oxoacid ferredoxin oxidoreductase subunit alpha: LK06_012670; 2-oxoglutarate/2-oxoacid ferredoxin oxidoreductase subunit beta: LK06_012675.
3-Methyl-2-oxobutanoic acid => 2-Methylpropanoyl-CoA. 3-Methyl-2-oxobutanoic acid + CoA + NAD+ <=> 2-Methylpropanoyl-CoA + CO2 + NADH + H+ (R01210, EC 1.2.1.25). Catalysed by 2-oxoisovalerate dehydrogenase E1 component subunit alpha: LK06_015345, LK06_015410; 2-oxoisovalerate dehydrogenase E1 component subunit beta: LK06_015340, LK06_015405; dihydrolipoyl dehydrogenase: LK06_007780; 2-oxoisovalerate dehydrogenase E2 component (dihydrolipoyl transacylase): LK06_015335, LK06_015400.
2-Oxobutanoate <=> (S)-2-Aminobutanoate. (S)-2-Aminobutanoate + 2-Oxoglutarate <=> 2-Oxobutanoate + L-Glutamate (R10991, EC 2.6.1.42). Catalysed by branched-chain amino acid aminotransferase: LK06_004510, LK06_023940.
(S)-3-Methyl-2-oxopentanoic acid => (S)-2-Methylbutanoyl-CoA. (S)-3-Methyl-2-oxopentanoic acid + CoA + NAD+ <=> (S)-2-Methylbutanoyl-CoA + CO2 + NADH + H+ (R03171, EC 1.2.1.25). Catalysed by 2-oxoisovalerate dehydrogenase E1 component subunit alpha: LK06_015345, LK06_015410; 2-oxoisovalerate dehydrogenase E1 component subunit beta: LK06_015340, LK06_015405; dihydrolipoyl dehydrogenase: LK06_007780; 2-oxoisovalerate dehydrogenase E2 component (dihydrolipoyl transacylase): LK06_015335, LK06_015400.
Oxaloacetate <=> L-Aspartate. L-Aspartate + 2-Oxoglutarate <=> Oxaloacetate + L-Glutamate (R00355, EC 2.6.1.1). Catalysed by aspartate aminotransferase: LK06_012445.
alpha-Isopropylmalate => (2R,3S)-3-Isopropylmalate. (2R,3S)-3-Isopropylmalate <=> alpha-Isopropylmalate (R10170, EC 4.2.1.33). Catalysed by 3-isopropylmalate/(R)-2-methylmalate dehydratase large subunit: LK06_024095; 3-isopropylmalate/(R)-2-methylmalate dehydratase small subunit: LK06_024100.
(2R,3S)-3-Isopropylmalate => 4-Methyl-2-oxopentanoate. (2R,3S)-3-Isopropylmalate + NAD+ <=> 4-Methyl-2-oxopentanoate + CO2 + NADH + H+ (R10052, EC 1.1.1.85). Catalysed by 3-isopropylmalate dehydrogenase: LK06_023935.
4-Methyl-2-oxopentanoate <=> L-Leucine. L-Leucine + 2-Oxoglutarate <=> 4-Methyl-2-oxopentanoate + L-Glutamate (R01090, EC 2.6.1.42). Catalysed by branched-chain amino acid aminotransferase: LK06_004510, LK06_023940.
4-Methyl-2-oxopentanoate => 3-Methylbutanoyl-CoA. 4-Methyl-2-oxopentanoate + CoA + NAD+ <=> 3-Methylbutanoyl-CoA + CO2 + NADH + H+ (R01651, EC 1.2.1.25). Catalysed by 2-oxoisovalerate dehydrogenase E1 component subunit alpha: LK06_015345, LK06_015410; 2-oxoisovalerate dehydrogenase E1 component subunit beta: LK06_015340, LK06_015405; dihydrolipoyl dehydrogenase: LK06_007780; 2-oxoisovalerate dehydrogenase E2 component (dihydrolipoyl transacylase): LK06_015335, LK06_015400.
L-Alanine <=> Pyruvate. L-Alanine + Glyoxylate <=> Pyruvate + Glycine (R00369, EC 2.6.1.-). Catalysed by 2-aminoadipate transaminase: LK06_012770.
2-(2'-Methylthio)ethylmalic acid <=> 3-(2'-Methylthio)ethylmalic acid (R08620, EC 4.2.1.170). Catalysed by 3-isopropylmalate/(R)-2-methylmalate dehydratase large subunit: LK06_024095.
Links 2-Oxo-5-methylthiopentanoic acid and Homomethionine. 2-Oxo-5-methylthiopentanoic acid + L-Amino acid <=> Homomethionine + 2-Oxo acid (R08622, EC 2.6.1.-). Catalysed by branched-chain amino acid aminotransferase: LK06_004510, LK06_023940.
2-(3'-Methylthio)propylmalic acid <=> 3-(3'-Methylthio)propylmalic acid (R08624, EC 4.2.1.170). Catalysed by 3-isopropylmalate/(R)-2-methylmalate dehydratase large subunit: LK06_024095.
Links 2-Oxo-6-methylthiohexanoic acid and Dihomomethionine. 2-Oxo-6-methylthiohexanoic acid + L-Amino acid <=> Dihomomethionine + 2-Oxo acid (R08626, EC 2.6.1.-). Catalysed by branched-chain amino acid aminotransferase: LK06_004510, LK06_023940.
2-(4'-Methylthio)butylmalic acid <=> 3-(4'-Methylthio)butylmalic acid (R08628, EC 4.2.1.170). Catalysed by 3-isopropylmalate/(R)-2-methylmalate dehydratase large subunit: LK06_024095.
2-(5'-Methylthio)pentylmalic acid <=> 3-(5'-Methylthio)pentylmalic acid (R08634, EC 4.2.1.170). Catalysed by 3-isopropylmalate/(R)-2-methylmalate dehydratase large subunit: LK06_024095.
2-(6'-Methylthio)hexylmalic acid <=> 3-(6'-Methylthio)hexylmalic acid (R08641, EC 4.2.1.170). Catalysed by 3-isopropylmalate/(R)-2-methylmalate dehydratase large subunit: LK06_024095.
2-(7'-Methylthio)heptylmalic acid <=> 3-(7'-Methylthio)heptylmalic acid (R08645, EC 4.2.1.170). Catalysed by 3-isopropylmalate/(R)-2-methylmalate dehydratase large subunit: LK06_024095.

Name of this pathway: 2-Oxocarboxylic acid metabolism - Streptomyces pluripotens
KEGG pathway splu01210
Class: Pathway map

## Modules complete in this genome
Valine/isoleucine biosynthesis, pyruvate => valine / 2-oxobutanoate => isoleucine (M00019)
Ornithine biosynthesis, glutamate => ornithine (M00028)
Ectoine biosynthesis, aspartate => ectoine (M00033)
Citrate cycle, first carbon oxidation, oxaloacetate => 2-oxoglutarate (M00010)
Citrate cycle, second carbon oxidation, 2-oxoglutarate => oxaloacetate (M00011)
Leucine biosynthesis, 2-oxoisovalerate => 2-oxoisocaproate (M00432)
Pyruvate oxidation, pyruvate => acetyl-CoA (M00307)
